One subsystem of Lactobacillus acetotolerans DSM 20749 = JCM 3825 (Tjmoutinho/Lactobacillus), a genome-scale metabolic model of Lactobacillus acetotolerans DSM 20749 = JCM 3825: 8 reactions and 11 genes.
The model file names no subsystems; reactions are grouped by the subsystem or pathway that their identifiers have in BiGG, VMH, KEGG or MetaCyc, so a group may be only a fragment of its pathway.

1. ATP:(R)-glycerate 3-phosphotransferase, EC 2.7.1.31
   ATP + Glycerate <-> ADP + H+ + 3-Phosphoglycerate  (cytosol)
   Genes: 1423714_._3_._peg_._2047 or 1423714_._3_._peg_._2048 or 1423714_._3_._peg_._2049

2. D-Glycerate:NADP+ 2-oxidoreductase, EC 1.1.1.79, 1.1.1.81
   NADP + Glycerate <-> NADPH + H+ + Hydroxypyruvate  (cytosol)
   Genes: 1423714_._3_._peg_._626 or 1423714_._3_._peg_._626

3. D-Glycerate:NAD+ 2-oxidoreductase, EC 1.1.1.26, 1.1.1.29, 1.1.1.81
   NAD + Glycerate <-> NADH + H+ + Hydroxypyruvate  (cytosol)
   Genes: 1423714_._3_._peg_._626 or 1423714_._3_._peg_._626 or 1423714_._3_._peg_._626

4. rxn12191, EC 1.1.1.-, 1.1.1.1
   NADP + Choline <-> NADPH + H+ + Betaine aldehyde  (cytosol)
   Genes: 1423714_._3_._peg_._2500 or 1423714_._3_._peg_._2501

5. choline dehydrogenase, EC 1.1.1.1
   NAD + Choline <-> NADH + H+ + Betaine aldehyde  (cytosol)
   Genes: 1423714_._3_._peg_._2500 or 1423714_._3_._peg_._2501

6. S-Adenosyl-L-methionine:glycine N-methyltransferase, EC 2.1.1.156, 2.1.1.162, 2.1.1.20
   S-Adenosyl-homocysteine + H+ + Sarcosine -> S-Adenosyl-L-methionine + Glycine  (cytosol)

7. 5,10-Methylenetetrahydrofolate:glycine hydroxymethyltransferase, EC 2.1.2.1
   H2O + Glycine + 5-10-Methylenetetrahydrofolate <-> L-Serine + Tetrahydrofolate  (cytosol)
   Genes: 1423714_._3_._peg_._2515 or 1423714_._3_._peg_._2516 or 1423714_._3_._peg_._2517

8. L-Arginine:glycine amidinotransferase, EC 2.1.4.1
   Glycine + L-Arginine <-> Ornithine + Glycocyamine  (cytosol)
   Genes: 1423714_._3_._peg_._1980 or 1423714_._3_._peg_._1981

Genes: 1423714_._3_._peg_._2047, 1423714_._3_._peg_._2048, 1423714_._3_._peg_._2049, 1423714_._3_._peg_._2515, 1423714_._3_._peg_._2516, 1423714_._3_._peg_._2517, 1423714_._3_._peg_._626, 1423714_._3_._peg_._1980, 1423714_._3_._peg_._1981, 1423714_._3_._peg_._2500, 1423714_._3_._peg_._2501

Subsystem: Glycine, serine and threonine metabolism